# Microbial metabolism in diverse environments - Microbacterium aurum (part 1 of 2)
KEGG pathway maur01120
Organism: Microbacterium aurum (Prokaryotes > Bacteria > Actinomycetota > Microbacterium)
Derived from the reference map by orthology, which does not show that the pathway is active here.
Class: Pathway map

## Pentose phosphate pathway (Pentose phosphate cycle) (module M00004, complete in this genome)
Step 1: beta-D-Glucose 6-phosphate <=> D-Glucono-1,5-lactone 6-phosphate. beta-D-Glucose 6-phosphate + NADP+ <=> D-Glucono-1,5-lactone 6-phosphate + NADPH + H+ (R02736, EC 1.1.1.363, 1.1.1.49). Catalysed by glucose-6-phosphate 1-dehydrogenase: BOH66_10725, BOH66_11905. Alternatively: beta-D-Glucose 6-phosphate + NAD+ <=> D-Glucono-1,5-lactone 6-phosphate + NADH + H+ (R10907, EC 1.1.1.363). Catalysed by glucose-6-phosphate 1-dehydrogenase: BOH66_10725, BOH66_11905.
Step 2: D-Glucono-1,5-lactone 6-phosphate <=> 6-Phospho-D-gluconate. D-Glucono-1,5-lactone 6-phosphate + H2O <=> 6-Phospho-D-gluconate (R02035, EC 3.1.1.31). Catalysed by 6-phosphogluconolactonase: BOH66_10735; 6-phosphogluconolactonase: BOH66_04935.
Step 3: 6-Phospho-D-gluconate <=> D-Ribulose 5-phosphate. 6-Phospho-D-gluconate + NADP+ <=> D-Ribulose 5-phosphate + CO2 + NADPH + H+ (R01528, EC 1.1.1.44). Catalysed by 6-phosphogluconate dehydrogenase: BOH66_06875. Alternatively: 6-Phospho-D-gluconate + NAD+ <=> D-Ribulose 5-phosphate + CO2 + NADH + H+ (R10221, EC 1.1.1.343). Catalysed by 6-phosphogluconate dehydrogenase: BOH66_06875.
Step 4: D-Ribulose 5-phosphate <=> D-Xylulose 5-phosphate (R01529, EC 5.1.3.1). Catalysed by ribulose-phosphate 3-epimerase: BOH66_10195.
Step 5: From the product of step 3: D-Ribulose 5-phosphate <=> D-Ribose 5-phosphate. D-Ribose 5-phosphate <=> D-Ribulose 5-phosphate (R01056, EC 5.3.1.6). Catalysed by ribose 5-phosphate isomerase B: BOH66_09140.
Step 6: D-Ribose 5-phosphate + D-Xylulose 5-phosphate <=> Sedoheptulose 7-phosphate + D-Glyceraldehyde 3-phosphate. Sedoheptulose 7-phosphate + D-Glyceraldehyde 3-phosphate <=> D-Ribose 5-phosphate + D-Xylulose 5-phosphate (R01641, EC 2.2.1.1). Catalysed by transketolase: BOH66_10710.
Step 7: Sedoheptulose 7-phosphate + D-Glyceraldehyde 3-phosphate <=> D-Erythrose 4-phosphate + D-Fructose 6-phosphate (R08575, EC 2.2.1.2). Catalysed by transaldolase: BOH66_10715.
Step 8: D-Erythrose 4-phosphate + D-Xylulose 5-phosphate <=> D-Fructose 6-phosphate + D-Glyceraldehyde 3-phosphate. D-Fructose 6-phosphate + D-Glyceraldehyde 3-phosphate <=> D-Erythrose 4-phosphate + D-Xylulose 5-phosphate (R01067, EC 2.2.1.1). Catalysed by transketolase: BOH66_10710.
Step 9: D-Fructose 6-phosphate <=> alpha-D-Glucose 6-phosphate. alpha-D-Glucose 6-phosphate <=> D-Fructose 6-phosphate (R13199, EC 5.3.1.9). Catalysed by glucose-6-phosphate isomerase: BOH66_03825, BOH66_10720; glucose-6-phosphate isomerase, archaeal: BOH66_02965.
Step 10: alpha-D-Glucose 6-phosphate <=> beta-D-Glucose 6-phosphate (R02739, EC 5.3.1.9). Catalysed by glucose-6-phosphate isomerase: BOH66_03825, BOH66_10720; glucose-6-phosphate isomerase, archaeal: BOH66_02965.

## Methylcitrate cycle (module M00982, complete in this genome)
Step 1: Oxaloacetate + Propanoyl-CoA <=> 2-Methylcitrate. Reaction R00931. No gene is listed for this step.
Step 2: 2-Methylcitrate <=> 2-Methyl-trans-aconitate. Reaction R11263. No gene is listed for this step.
Step 3: 2-Methyl-trans-aconitate <=> (Z)-But-2-ene-1,2,3-tricarboxylate. Reaction R11264. No gene is listed for this step.
* Alternative to steps 2-3: 2-Methylcitrate <=> (Z)-But-2-ene-1,2,3-tricarboxylate. 2-Methylcitrate <=> (Z)-But-2-ene-1,2,3-tricarboxylate + H2O (R04424, EC 4.2.1.79). Catalysed by 2-methylcitrate dehydratase: BOH66_01995.
Step 4: (Z)-But-2-ene-1,2,3-tricarboxylate <=> (2S,3R)-3-Hydroxybutane-1,2,3-tricarboxylate. (2S,3R)-3-Hydroxybutane-1,2,3-tricarboxylate <=> (Z)-But-2-ene-1,2,3-tricarboxylate + H2O (R04425, EC 4.2.1.99). Catalysed by aconitate hydratase A / 2-methylisocitrate dehydratase: acnA (BOH66_09825).
Step 5: (2S,3R)-3-Hydroxybutane-1,2,3-tricarboxylate <=> Succinate. (2S,3R)-3-Hydroxybutane-1,2,3-tricarboxylate <=> Pyruvate + Succinate (R00409, EC 4.1.3.30). Catalysed by isocitrate/methylisocitrate lyase: BOH66_04450; methylisocitrate lyase: BOH66_02000.
Step 6: Succinate <=> Fumarate. Quinone + Succinate <=> Hydroquinone + Fumarate (R02164, EC 1.3.5.1). Catalysed by succinate dehydrogenase flavoprotein subunit: BOH66_13160; succinate dehydrogenase iron-sulfur subunit: BOH66_13165; succinate dehydrogenase cytochrome b subunit: BOH66_13150; succinate dehydrogenase membrane anchor subunit: BOH66_13155.
Step 7: Fumarate <=> (S)-Malate. (S)-Malate <=> Fumarate + H2O (R01082, EC 4.2.1.2). Catalysed by fumarate hydratase, class II: aspA (BOH66_07140).
Step 8: (S)-Malate <=> Oxaloacetate. (S)-Malate + NAD+ <=> Oxaloacetate + NADH + H+ (R00342, EC 1.1.1.37). Catalysed by malate dehydrogenase: BOH66_15415. Alternatively: (S)-Malate + Quinone <=> Oxaloacetate + Hydroquinone (R00361, EC 1.1.5.4). Catalysed by malate dehydrogenase (quinone): BOH66_05055.

## Phosphate acetyltransferase-acetate kinase pathway, acetyl-CoA => acetate (module M00579, complete in this genome)
Step 1: Acetyl-CoA <=> Acetyl phosphate. Acetyl-CoA + Orthophosphate <=> CoA + Acetyl phosphate (R00230, EC 2.3.1.8). Catalysed by phosphate acetyltransferase: BOH66_05000.
Step 2: Acetyl phosphate <=> Acetate. ATP + Acetate <=> ADP + Acetyl phosphate (R00315, EC 2.7.2.1). Catalysed by acetate kinase: BOH66_05005.

## Reductive pentose phosphate cycle (Calvin cycle) (module M00165, partly present)
Step 1: CO2 + D-Ribulose 1,5-bisphosphate <=> 3-Phospho-D-glycerate. Reaction R00024. No gene is listed for this step.
Step 2: 3-Phospho-D-glycerate <=> 3-Phospho-D-glyceroyl phosphate. ATP + 3-Phospho-D-glycerate <=> ADP + 3-Phospho-D-glyceroyl phosphate (R01512, EC 2.7.2.3). Catalysed by phosphoglycerate kinase: BOH66_10755.
Step 3: 3-Phospho-D-glyceroyl phosphate <=> D-Glyceraldehyde 3-phosphate. D-Glyceraldehyde 3-phosphate + Orthophosphate + NAD+ <=> 3-Phospho-D-glyceroyl phosphate + NADH + H+ (R01061, EC 1.2.1.12). Catalysed by glyceraldehyde 3-phosphate dehydrogenase (phosphorylating): BOH66_10760.
Step 4: D-Glyceraldehyde 3-phosphate <=> Glycerone phosphate (R01015, EC 5.3.1.1). Catalysed by triosephosphate isomerase (TIM): BOH66_10750.
Step 5: D-Glyceraldehyde 3-phosphate + Glycerone phosphate <=> D-Fructose 1,6-bisphosphate. D-Fructose 1,6-bisphosphate <=> Glycerone phosphate + D-Glyceraldehyde 3-phosphate (R01068, EC 4.1.2.13). Catalysed by fructose-bisphosphate aldolase, class II: BOH66_07175.
Step 6: D-Fructose 1,6-bisphosphate <=> D-Fructose 6-phosphate. D-Fructose 1,6-bisphosphate + H2O <=> D-Fructose 6-phosphate + Orthophosphate (R00762, EC 3.1.3.11). Catalysed by fructose-1,6-bisphosphatase II: BOH66_07180.
Step 7: D-Fructose 6-phosphate + D-Glyceraldehyde 3-phosphate <=> D-Erythrose 4-phosphate + D-Xylulose 5-phosphate. Reaction R01067 (BOH66_10710), as in step 8 of module M00004.
Step 8: D-Erythrose 4-phosphate + Glycerone phosphate <=> Sedoheptulose 1,7-bisphosphate. Sedoheptulose 1,7-bisphosphate <=> Glycerone phosphate + D-Erythrose 4-phosphate (R01829, EC 4.1.2.13). Catalysed by fructose-bisphosphate aldolase, class II: BOH66_07175.
Step 9: From the product of step 7: D-Erythrose 4-phosphate + D-Fructose 6-phosphate <=> Sedoheptulose 7-phosphate + D-Glyceraldehyde 3-phosphate. Reaction R08575 (BOH66_10715), as in step 7 of module M00004.
Step 10: From the product of step 8: Sedoheptulose 1,7-bisphosphate <=> Sedoheptulose 7-phosphate. Reaction R01845. No gene is listed for this step.
Step 11: Sedoheptulose 7-phosphate + D-Glyceraldehyde 3-phosphate <=> D-Ribose 5-phosphate + D-Xylulose 5-phosphate. Reaction R01641 (BOH66_10710), as in step 6 of module M00004.
Step 12: D-Ribose 5-phosphate <=> D-Ribulose 5-phosphate. Reaction R01056 (BOH66_09140), as in step 5 of module M00004.
Step 13: From the product of step 11: D-Xylulose 5-phosphate <=> D-Ribulose 5-phosphate. Reaction R01529 (BOH66_10195), as in step 4 of module M00004.
Step 14: D-Ribulose 5-phosphate <=> D-Ribulose 1,5-bisphosphate. Reaction R01523. No gene is listed for this step.

## Reductive citrate cycle (Arnon-Buchanan cycle) (module M00173, partly present)
Step 1: Acetyl-CoA <=> Pyruvate. Reaction R01196 or R10866. No gene is listed for this step.
Step 2: Pyruvate <=> Phosphoenolpyruvate. Reaction R00199 or R00206. No gene is listed for this step.
Step 3: Phosphoenolpyruvate <=> Oxaloacetate. Orthophosphate + Oxaloacetate <=> H2O + Phosphoenolpyruvate + CO2 (R00345, EC 4.1.1.31). Catalysed by phosphoenolpyruvate carboxylase: BOH66_06915.
* Alternative to steps 2-3: Pyruvate <=> Oxaloacetate. ATP + Pyruvate + HCO3- <=> ADP + Orthophosphate + Oxaloacetate (R00344, EC 6.4.1.1). Catalysed by pyruvate carboxylase: BOH66_11110.
Step 4: Oxaloacetate <=> (S)-Malate. Reaction R00342 (BOH66_15415), as in step 8 of module M00982.
Step 5: (S)-Malate <=> Fumarate. Reaction R01082 (aspA), as in step 7 of module M00982.
Step 6: Fumarate <=> Succinate. Reaction R02164 (BOH66_13160, BOH66_13165, BOH66_13150, BOH66_13155), as in step 6 of module M00982.
Step 7: Succinate <=> Succinyl-CoA. ATP + Succinate + CoA <=> ADP + Orthophosphate + Succinyl-CoA (R00405, EC 6.2.1.5). Catalysed by succinyl-CoA synthetase alpha subunit: BOH66_13540; succinyl-CoA synthetase beta subunit: BOH66_13545.
Step 8: Succinyl-CoA <=> 2-Oxoglutarate. Reaction R01197. No gene is listed for this step.
Step 9: 2-Oxoglutarate <=> Isocitrate. Isocitrate + NADP+ <=> 2-Oxoglutarate + CO2 + NADPH + H+ (R00267, EC 1.1.1.42). Catalysed by isocitrate dehydrogenase: BOH66_13420.
Step 10: Isocitrate <=> cis-Aconitate. Isocitrate <=> cis-Aconitate + H2O (R01900, EC 4.2.1.3). Catalysed by aconitate hydratase: acnA.
Step 11: cis-Aconitate <=> Citrate. Citrate <=> cis-Aconitate + H2O (R01325, EC 4.2.1.3). Catalysed by aconitate hydratase: acnA.
Step 12: Citrate <=> (3S)-Citryl-CoA. Reaction R01322. No gene is listed for this step.
Step 13: (3S)-Citryl-CoA <=> Oxaloacetate + Acetyl-CoA. Reaction R00354. No gene is listed for this step.

## Phenylacetate degradation, phenylaxetate => acetyl-CoA/succinyl-CoA (module M00878, partly present)
Step 1: Phenylacetic acid <=> Phenylacetyl-CoA. Reaction R02539. No gene is listed for this step.
Step 2: Phenylacetyl-CoA <=> 2-(1,2-Epoxy-1,2-dihydrophenyl)acetyl-CoA. Phenylacetyl-CoA + Oxygen + NADPH + H+ <=> 2-(1,2-Epoxy-1,2-dihydrophenyl)acetyl-CoA + H2O + NADP+ (R09838, EC 1.14.13.149). Catalysed by ring-1,2-phenylacetyl-CoA epoxidase subunit PaaA: BOH66_14685; ring-1,2-phenylacetyl-CoA epoxidase subunit PaaB: BOH66_14690; ring-1,2-phenylacetyl-CoA epoxidase subunit PaaC: BOH66_14695; ring-1,2-phenylacetyl-CoA epoxidase subunit PaaD: BOH66_14700; ring-1,2-phenylacetyl-CoA epoxidase subunit PaaE: BOH66_14705.
Step 3: 2-(1,2-Epoxy-1,2-dihydrophenyl)acetyl-CoA <=> 2-Oxepin-2(3H)-ylideneacetyl-CoA (R09837, EC 5.3.3.18). Catalysed by 2-(1,2-epoxy-1,2-dihydrophenyl)acetyl-CoA isomerase: BOH66_01850.
Step 4: 2-Oxepin-2(3H)-ylideneacetyl-CoA <=> 3-Oxo-5,6-dehydrosuberyl-CoA semialdehyde. 2-Oxepin-2(3H)-ylideneacetyl-CoA + H2O <=> 3-Oxo-5,6-dehydrosuberyl-CoA semialdehyde (R09836, EC 3.3.2.12). Catalysed by oxepin-CoA hydrolase / 3-oxo-5,6-dehydrosuberyl-CoA semialdehyde dehydrogenase: BOH66_14680.
Step 5: 3-Oxo-5,6-dehydrosuberyl-CoA semialdehyde <=> 3-Oxo-5,6-dehydrosuberyl-CoA. 3-Oxo-5,6-dehydrosuberyl-CoA semialdehyde + NADP+ + H2O <=> 3-Oxo-5,6-dehydrosuberyl-CoA + NADPH + H+ (R09820, EC 1.2.1.91). Catalysed by oxepin-CoA hydrolase / 3-oxo-5,6-dehydrosuberyl-CoA semialdehyde dehydrogenase: BOH66_14680.
Step 6: 3-Oxo-5,6-dehydrosuberyl-CoA <=> 5-Carboxy-2-pentenoyl-CoA. 3-Oxo-5,6-dehydrosuberyl-CoA + CoA <=> 5-Carboxy-2-pentenoyl-CoA + Acetyl-CoA (R09839, EC 2.3.1.223). Catalysed by 2-(1,2-epoxy-1,2-dihydrophenyl)acetyl-CoA isomerase: BOH66_01850.
Step 7: 5-Carboxy-2-pentenoyl-CoA <=> (3S)-3-Hydroxyadipyl-CoA. 5-Carboxy-2-pentenoyl-CoA + H2O <=> (3S)-3-Hydroxyadipyl-CoA (R06942, EC 4.2.1.17). Catalysed by enoyl-CoA hydratase: BOH66_02080.
Step 8: (3S)-3-Hydroxyadipyl-CoA <=> 3-Oxoadipyl-CoA. Reaction R06941. No gene is listed for this step.
Step 9: 3-Oxoadipyl-CoA <=> Succinyl-CoA. Succinyl-CoA + Acetyl-CoA <=> CoA + 3-Oxoadipyl-CoA (R00829, EC 2.3.1.16). Catalysed by acetyl-CoA acyltransferase: BOH66_02075, BOH66_09850.

## Assimilatory sulfate reduction, sulfate => H2S (module M00176, partly present)
Step 1: Sulfate <=> Adenylyl sulfate. ATP + Sulfate <=> Diphosphate + Adenylyl sulfate (R00529, EC 2.7.7.4). Catalysed by sulfate adenylyltransferase subunit 1: BOH66_05390; sulfate adenylyltransferase subunit 2: BOH66_05395.
Step 2: Adenylyl sulfate <=> 3'-Phosphoadenylyl sulfate. Reaction R00509. No gene is listed for this step.
Step 3: 3'-Phosphoadenylyl sulfate <=> Sulfite. Thioredoxin + 3'-Phosphoadenylyl sulfate <=> Thioredoxin disulfide + Sulfite + Adenosine 3',5'-bisphosphate (R02021, EC 1.8.4.8). Catalysed by phosphoadenosine phosphosulfate reductase: BOH66_05400.
Step 4: Sulfite <=> Hydrogen sulfide. Hydrogen sulfide + 6 Oxidized ferredoxin + 3 H2O <=> Sulfite + 6 Reduced ferredoxin + 6 H+ (R00859, EC 1.8.7.1). Catalysed by sulfite reductase (ferredoxin): BOH66_05405.

## Homoprotocatechuate degradation, homoprotocatechuate => 2-oxohept-3-enedioate (module M00533, partly present)
Step 1: 3,4-Dihydroxyphenylacetate <=> 2-Hydroxy-5-carboxymethylmuconate semialdehyde. Reaction R03303. No gene is listed for this step.
Step 2: 2-Hydroxy-5-carboxymethylmuconate semialdehyde <=> 5-Carboxymethyl-2-hydroxymuconate. 2-Hydroxy-5-carboxymethylmuconate semialdehyde + NAD+ + H2O <=> 5-Carboxymethyl-2-hydroxymuconate + NADH + H+ (R04418, EC 1.1.1.312, 1.2.1.60). Catalysed by 5-carboxymethyl-2-hydroxymuconic-semialdehyde dehydrogenase: BOH66_13320; 2-hydroxy-4-carboxymuconate semialdehyde hemiacetal dehydrogenase: BOH66_06350.
Step 3: 5-Carboxymethyl-2-hydroxymuconate <=> 5-Carboxy-2-oxohept-3-enedioate. Reaction R04379. No gene is listed for this step.
Step 4: 5-Carboxy-2-oxohept-3-enedioate <=> 2-Hydroxyhepta-2,4-dienedioate. 5-Carboxy-2-oxohept-3-enedioate <=> 2-Hydroxyhepta-2,4-dienedioate + CO2 (R04380, EC 4.1.1.68). Catalysed by 5-oxopent-3-ene-1,2,5-tricarboxylate decarboxylase / 2-hydroxyhepta-2,4-diene-1,7-dioate isomerase: BOH66_13310.
Step 5: 2-Hydroxyhepta-2,4-dienedioate <=> 2-Oxohept-3-enedioate. 2-Oxohept-3-enedioate <=> 2-Hydroxyhepta-2,4-dienedioate (R04134, EC 5.3.3.-). Catalysed by 5-oxopent-3-ene-1,2,5-tricarboxylate decarboxylase / 2-hydroxyhepta-2,4-diene-1,7-dioate isomerase: BOH66_13310.

## Further reactions
* Acetyl-CoA <=> Malonyl-CoA. ATP + Acetyl-CoA + HCO3- <=> ADP + Orthophosphate + Malonyl-CoA (R00742, EC 6.4.1.2). Catalysed by acetyl-CoA/propionyl-CoA/long-chain acyl-CoA carboxylase, biotin carboxylase, biotin carboxyl carrier protein: BOH66_13025.
* 3-Hydroxypropionyl-CoA <=> Propenoyl-CoA. 3-Hydroxypropionyl-CoA <=> Propenoyl-CoA + H2O (R03045, EC 4.2.1.17). Catalysed by enoyl-CoA hydratase: BOH66_02080.
* Propanoyl-CoA <=> (S)-Methylmalonyl-CoA. ATP + Propanoyl-CoA + HCO3- <=> ADP + Orthophosphate + (S)-Methylmalonyl-CoA (R01859, EC 6.4.1.3). Catalysed by acetyl-CoA/propionyl-CoA/long-chain acyl-CoA carboxylase, biotin carboxylase, biotin carboxyl carrier protein: BOH66_13025; propionyl-CoA/long-chain acyl-CoA carboxylase carboxyl transferase subunit: BOH66_12990.
* Crotonoyl-CoA <=> (S)-3-Hydroxybutanoyl-CoA. (S)-3-Hydroxybutanoyl-CoA <=> Crotonoyl-CoA + H2O (R03026, EC 4.2.1.17). Catalysed by enoyl-CoA hydratase: BOH66_02080.
* Acetoacetyl-CoA <=> Acetyl-CoA. 2 Acetyl-CoA <=> CoA + Acetoacetyl-CoA (R00238, EC 2.3.1.16, 2.3.1.9). Catalysed by acetyl-CoA C-acetyltransferase: BOH66_01345, BOH66_08120, BOH66_14930; acetyl-CoA acyltransferase: BOH66_02075, BOH66_09850.
* Catechol <=> 2-Hydroxymuconate semialdehyde. Catechol + Oxygen <=> 2-Hydroxymuconate semialdehyde (R00816, EC 1.13.11.2). Catalysed by catechol 2,3-dioxygenase: BOH66_00765.
* Acetaldehyde <=> Acetyl-CoA. Acetaldehyde + CoA + NAD+ <=> Acetyl-CoA + NADH + H+ (R00228, EC 1.2.1.10). Catalysed by acetaldehyde dehydrogenase / alcohol dehydrogenase: BOH66_11210.
* 4-Methylcatechol <=> 2-Hydroxy-5-methyl-cis,cis-muconic semialdehyde. 4-Methylcatechol + Oxygen <=> 2-Hydroxy-5-methyl-cis,cis-muconic semialdehyde (R05295, EC 1.13.11.2). Catalysed by catechol 2,3-dioxygenase: BOH66_00765.
* Oxaloacetate + Acetyl-CoA <=> Citrate. Citrate + CoA <=> Acetyl-CoA + H2O + Oxaloacetate (R00351, EC 2.3.3.1). Catalysed by citrate synthase: BOH66_07405.
* Isocitrate <=> Oxalosuccinate. Isocitrate + NADP+ <=> Oxalosuccinate + NADPH + H+ (R01899, EC 1.1.1.42). Catalysed by isocitrate dehydrogenase: BOH66_13420.
* Oxalosuccinate <=> 2-Oxoglutarate. Oxalosuccinate <=> 2-Oxoglutarate + CO2 (R00268, EC 1.1.1.42). Catalysed by isocitrate dehydrogenase: BOH66_13420.
* 2-Oxoglutarate <=> L-Glutamate. L-Glutamate + NADP+ + H2O <=> 2-Oxoglutarate + Ammonia + NADPH + H+ (R00248, EC 1.4.1.13, 1.4.1.4). Catalysed by glutamate dehydrogenase (NADP+): BOH66_06905; glutamate synthase (NADPH) large chain: BOH66_10250; glutamate synthase (NADPH) small chain: gltD (BOH66_10255).
* 5-Aminopentanoate <=> 5-Oxopentanoate. 5-Aminopentanoate + 2-Oxoglutarate <=> 5-Oxopentanoate + L-Glutamate (R02274, EC 2.6.1.48). Catalysed by 4-aminobutyrate aminotransferase / (S)-3-amino-2-methylpropionate transaminase / 5-aminovalerate transaminase: BOH66_04500.
* 5-Oxopentanoate <=> Glutarate. 5-Oxopentanoate + NAD+ + H2O <=> Glutarate + NADH + H+ (R02401, EC 1.2.1.20). Catalysed by succinate-semialdehyde dehydrogenase / glutarate-semialdehyde dehydrogenase: BOH66_04520, BOH66_04525, BOH66_13285, BOH66_14950.
* Glutaryl-CoA <=> Crotonoyl-CoA. Glutaryl-CoA + Electron-transferring flavoprotein <=> Crotonoyl-CoA + Reduced electron-transferring flavoprotein + CO2 (R02488, EC 1.3.8.6). Catalysed by glutaryl-CoA dehydrogenase: BOH66_14775.
* Glycine <=> L-Serine. 5,10-Methylenetetrahydrofolate + Glycine + H2O <=> Tetrahydrofolate + L-Serine (R00945, EC 2.1.2.1). Catalysed by glycine hydroxymethyltransferase: BOH66_13375.
* D-Glycerate <=> 2-Phospho-D-glycerate. D-Glycerate + ATP <=> 2-Phospho-D-glycerate + ADP (R08572, EC 2.7.1.165). Catalysed by glycerate 2-kinase: BOH66_02360.
* 2-Phospho-D-glycerate <=> Phosphoenolpyruvate. 2-Phospho-D-glycerate <=> Phosphoenolpyruvate + H2O (R00658, EC 4.2.1.11). Catalysed by enolase 1/2/3: BOH66_06970.
* trans-Cinnamate <=> cis-3-(3-Carboxyethenyl)-3,5-cyclohexadiene-1,2-diol. trans-Cinnamate + Oxygen + NADH + H+ <=> cis-3-(3-Carboxyethenyl)-3,5-cyclohexadiene-1,2-diol + NAD+ (R06783, EC 1.14.12.19). Catalysed by 3-phenylpropionate/trans-cinnamate dioxygenase ferredoxin component: BOH66_10675.
* trans-3-Hydroxycinnamate <=> trans-2,3-Dihydroxycinnamate. trans-3-Hydroxycinnamate + Oxygen + NADH + H+ <=> trans-2,3-Dihydroxycinnamate + H2O + NAD+ (R06787, EC 1.14.13.127). Catalysed by 3-(3-hydroxy-phenyl)propionate hydroxylase: BOH66_14960.
* Acetate <=> Acetyl-CoA. ATP + Acetate + CoA <=> AMP + Diphosphate + Acetyl-CoA (R00235, EC 6.2.1.1). Catalysed by acetyl-CoA synthetase: BOH66_05240.
* 10-Formyltetrahydrofolate <=> 5,10-Methenyltetrahydrofolate. 5,10-Methenyltetrahydrofolate + H2O <=> 10-Formyltetrahydrofolate + H+ (R01655, EC 3.5.4.9). Catalysed by methylenetetrahydrofolate dehydrogenase (NADP+) / methenyltetrahydrofolate cyclohydrolase: BOH66_13370.
* 5,10-Methenyltetrahydrofolate <=> 5,10-Methylenetetrahydrofolate. 5,10-Methylenetetrahydrofolate + NADP+ <=> 5,10-Methenyltetrahydrofolate + NADPH (R01220, EC 1.5.1.5). Catalysed by methylenetetrahydrofolate dehydrogenase (NADP+) / methenyltetrahydrofolate cyclohydrolase: BOH66_13370.
* 5,10-Methylenetetrahydrofolate <=> 5-Methyltetrahydrofolate. 5-Methyltetrahydrofolate + NAD+ <=> 5,10-Methylenetetrahydrofolate + NADH + H+ (R07168, EC 1.5.1.54). Catalysed by methylenetetrahydrofolate reductase (NADH): BOH66_11730.
* (2R)-O-Phospho-3-sulfolactate <=> (2R)-3-Sulfolactate. (2R)-O-Phospho-3-sulfolactate + H2O <=> (2R)-3-Sulfolactate + Orthophosphate (R05789, EC 3.1.3.71). Catalysed by 2-phosphosulfolactate phosphatase: BOH66_14420.
* (2R)-3-Sulfolactate <=> 3-Sulfopyruvate. (2R)-3-Sulfolactate + NAD+ <=> 3-Sulfopyruvate + NADH + H+ (R07136, EC 1.1.1.37). Catalysed by malate dehydrogenase: BOH66_15415.
* L-Aspartate <=> 4-Phospho-L-aspartate. ATP + L-Aspartate <=> ADP + 4-Phospho-L-aspartate (R00480, EC 2.7.2.4). Catalysed by aspartate kinase: BOH66_05045.
* 4-Phospho-L-aspartate <=> L-Aspartate 4-semialdehyde. L-Aspartate 4-semialdehyde + Orthophosphate + NADP+ <=> 4-Phospho-L-aspartate + NADPH + H+ (R02291, EC 1.2.1.11). Catalysed by aspartate-semialdehyde dehydrogenase: BOH66_05050.
* 2-Dehydro-3-deoxy-D-gluconate <=> 2-Dehydro-3-deoxy-6-phospho-D-gluconate. ATP + 2-Dehydro-3-deoxy-D-gluconate <=> ADP + 2-Dehydro-3-deoxy-6-phospho-D-gluconate (R01541, EC 2.7.1.45). Catalysed by 2-dehydro-3-deoxygluconokinase: BOH66_03590.
* 3-Oxopropanoate <=> Acetyl-CoA. 3-Oxopropanoate + CoA + NAD+ <=> Acetyl-CoA + CO2 + NADH + H+ (R00705, EC 1.2.1.18, 1.2.1.27). Catalysed by malonate-semialdehyde dehydrogenase (acetylating) / methylmalonate-semialdehyde dehydrogenase: BOH66_01980, BOH66_11175.
* 3-Oxopropanoate <=> Acetyl-CoA. 3-Oxopropanoate + CoA + NADP+ <=> Acetyl-CoA + CO2 + NADPH + H+ (R00706, EC 1.2.1.18). Catalysed by malonate-semialdehyde dehydrogenase (acetylating) / methylmalonate-semialdehyde dehydrogenase: BOH66_01980, BOH66_11175.
* D-Fructose 6-phosphate <=> D-Fructose 1,6-bisphosphate. ATP + D-Fructose 6-phosphate <=> ADP + D-Fructose 1,6-bisphosphate (R00756, EC 2.7.1.11). Catalysed by ATP-dependent phosphofructokinase / diphosphate-dependent phosphofructokinase: BOH66_12015.
* 3-(Methylthio)propanoyl-CoA <=> 3-(Methylthio)acryloyl-CoA. 3-(Methylthio)propanoyl-CoA + Acceptor <=> 3-(Methylthio)acryloyl-CoA + Reduced acceptor (R11130, EC 1.3.99.41). Catalysed by 3-(methylsulfanyl)propanoyl-CoA dehydrogenase: BOH66_13560.
* Nitrite <=> Nitric oxide. Nitric oxide + H2O + Ferricytochrome c <=> Nitrite + Ferrocytochrome c + H+ (R00783, EC 1.7.2.1). Catalysed by nitrite reductase (NO-forming): BOH66_04700.
* Nitrite <=> Nitric oxide. Nitric oxide + H2O + Oxidized azurin <=> Nitrite + Reduced azurin + H+ (R00785, EC 1.7.2.1). Catalysed by nitrite reductase (NO-forming): BOH66_04700.
* Nitrite <=> Ammonia. Ammonia + 3 NAD+ + 2 H2O <=> Nitrite + 3 NADH + 3 H+ (R00787, EC 1.7.1.15). Catalysed by nitrite reductase (NADH) large subunit: BOH66_05785; nitrite reductase (NADH) small subunit: BOH66_05780.
* Acetaldehyde <=> Acetate. Acetaldehyde + NADP+ + H2O <=> Acetate + NADPH + H+ (R00711, EC 1.2.1.-). Catalysed by aldehyde dehydrogenase: BOH66_00100.
* Glycolate <=> Glyoxylate. Glycolate + Oxygen <=> Glyoxylate + Hydrogen peroxide (R00475, EC 1.1.3.15). Catalysed by glycolate dehydrogenase FAD-linked subunit: BOH66_13395.
* Glycolate <=> Glyoxylate. Glycolate + Acceptor <=> Glyoxylate + Reduced acceptor (R00476, EC 1.1.99.14). Catalysed by glycolate dehydrogenase FAD-linked subunit: BOH66_13395.
* (S)-Malate <=> Glyoxylate. (S)-Malate + CoA <=> Acetyl-CoA + H2O + Glyoxylate (R00472, EC 2.3.3.9). Catalysed by malate synthase: BOH66_04455.
* Pyruvate <=> Phosphoenolpyruvate. ATP + Pyruvate <=> ADP + Phosphoenolpyruvate (R00200, EC 2.7.1.40). Catalysed by pyruvate kinase: BOH66_10260.
* Pyruvate <=> Acetyl-CoA. Pyruvate + CoA + NAD+ <=> Acetyl-CoA + CO2 + NADH + H+ (R00209, EC 1.2.1.104). Catalysed by pyruvate dehydrogenase E1 component: BOH66_09650; dihydrolipoyl dehydrogenase: BOH66_09735, BOH66_11150; pyruvate dehydrogenase E2 component (dihydrolipoyllysine-residue acetyltransferase): BOH66_09730.
* Pyruvate <=> Acetyl-CoA. Acetyl-CoA + Formate <=> CoA + Pyruvate (R00212, EC 2.3.1.54). Catalysed by formate C-acetyltransferase: BOH66_12180.
* Pyruvate + Succinate semialdehyde <=> 2,4-Dihydroxyhept-2-enedioate. Succinate semialdehyde + Pyruvate <=> 2,4-Dihydroxyhept-2-enedioate (R01647, EC 4.1.2.52). Catalysed by 4-hydroxy-2-oxoheptanedioate aldolase: BOH66_13335.
* Succinate semialdehyde <=> Succinate. Succinate semialdehyde + NAD+ + H2O <=> Succinate + NADH + H+ (R00713, EC 1.2.1.16). Catalysed by succinate-semialdehyde dehydrogenase / glutarate-semialdehyde dehydrogenase: BOH66_04520, BOH66_04525, BOH66_13285, BOH66_14950.
* Succinate semialdehyde <=> Succinate. Succinate semialdehyde + NADP+ + H2O <=> Succinate + NADPH + H+ (R00714, EC 1.2.1.16, 1.2.1.79). Catalysed by succinate-semialdehyde dehydrogenase / glutarate-semialdehyde dehydrogenase: BOH66_04520, BOH66_04525, BOH66_13285, BOH66_14950.
* Oxaloacetate <=> Phosphoenolpyruvate. GTP + Oxaloacetate <=> GDP + Phosphoenolpyruvate + CO2 (R00431, EC 4.1.1.32). Catalysed by phosphoenolpyruvate carboxykinase (GTP): BOH66_13270.
* Oxaloacetate <=> Phosphoenolpyruvate. ITP + Oxaloacetate <=> IDP + Phosphoenolpyruvate + CO2 (R00726, EC 4.1.1.32). Catalysed by phosphoenolpyruvate carboxykinase (GTP): BOH66_13270.
* L-Glutamate <=> L-Glutamine. 2 L-Glutamate + NADP+ <=> L-Glutamine + 2-Oxoglutarate + NADPH + H+ (R00114, EC 1.4.1.13). Catalysed by glutamate synthase (NADPH) large chain: BOH66_10250; glutamate synthase (NADPH) small chain: gltD.
* 2-Oxoglutarate <=> Succinyl-CoA. 2-Oxoglutarate + CoA + NAD+ <=> Succinyl-CoA + CO2 + NADH + H+ (R08549, EC 1.2.1.105). Catalysed by dihydrolipoyl dehydrogenase: BOH66_09735, BOH66_11150; multifunctional 2-oxoglutarate metabolism enzyme: kgd (BOH66_12610).
